CH4895_model_v2 (Chrats-Melkonian/mi_cheese): genome-scale metabolic model of an organism or community that the file does not name
File CH4895_model_v2.xml in the GitHub repository Chrats-Melkonian/mi_cheese.

The model has 674 reactions, 624 metabolites and 463 genes. Metabolites by compartment: cytosol 509, extracellular space 65, cell 50.

Subsystems (reactions, genes):
- MetaDraft reactions usr-ST_CH8833_6.4: 492, 456
- Reactions with no subsystem: 103, 10
- Exchange and demand reactions: 79, 0

Biomass reaction biomass equation (STU specific): 3.2e-05 DNA of S thermophilus [cell] + 0.24804 Polysaccharide units Lactis specific [cell] + 2.3e-05 monoglucosyl 1 2 diacylglycerol [cell] + 0.002674 RNA biosynthesis lactis [cell] + 0.002332 protein for S thermophilus CNRZ1066 [cell] + 2.4e-05 1 lysyl phosphatidyl glycerol lactis specific [cytosol] + 0.000172 diglucosyl 1 2 diacylglycerol [cytosol] + 0.12447 peptidoglycan [cytosol] + 1e-05 FAD [cytosol] + 0.000107 Phospatidylglycerol Lactis specific [cytosol] + 18.15 ATP [cytosol] + 0.00018 Coenzyme A [cytosol] + 1e-05 5 6 7 8 Tetrahydrofolate [cytosol] + 0.000148 Lipoteichoic acid n16 with 0 38 ala and 062 gal [cytosol] + 0.0018 Nicotinamide adenine dinucleotide [cytosol] + 1.8e-05 Undecaprenyl diphosphate [cytosol] + 0.000241 Cardiolipin lactis specific [cytosol] + 18.15 H2O [cytosol] + 1e-05 Thiamine diphosphate [cytosol] => 18.15 Phosphate [cytosol] + 18.15 ADP [cytosol] + 18.15 H [cytosol]